One subsystem of Lactobacillus plantarum strain PC520 (Tjmoutinho/Lactobacillus), a genome-scale metabolic model of Lactiplantibacillus plantarum: 4 reactions and 1 gene.
The model file names no subsystems; reactions are grouped by the subsystem or pathway that their identifiers have in BiGG, VMH, KEGG or MetaCyc, so a group may be only a fragment of its pathway.

- S-Adenosyl-L-methionine + Cycloartenol <=> S-Adenosyl-homocysteine + H+ + 24-Methylenecycloartanol in the cytosol. rxn07312 (EC 2.1.1.41), encoded by 1590_._601_._peg_._2130.
- S-Adenosyl-L-methionine + Zymosterol <=> S-Adenosyl-homocysteine + H+ + Fecosterol in the cytosol. S-Adenosyl-L-methionine:zymosterol C-methyltransferase (EC 2.1.1.41), encoded by 1590_._601_._peg_._2130.
- Lanosterol => Squalene 2,3-oxide in the cytosol. (S)-2,3-Epoxysqualene mutase (cyclizing, lanosterol-forming) (EC 5.4.99.7), no gene assigned.
- H2O + NADP + Squalene 2,3-oxide => NADPH + O2 + H+ + Supraene in the cytosol. squalene,NADPH:oxygen oxidoreductase (2,3-epoxidizing) (EC 1.14.13.132, 1.14.99.7), no gene assigned.

Subsystem: Steroid biosynthesis